A KEGG organism pathway
Organism: Pseudoalteromonas sp. KAN5 (Prokaryotes > Bacteria > other Gammaproteobacteria > Pseudoalteromonas)
Projected from a reference pathway through KEGG orthologs, so not all of it need apply to this organism.
Only part of this genome's gene assignments is listed here.

## Reactions
3-Hydroxy-3-(4-methylpent-3-en-1-yl)glutaryl-CoA => 7-Methyl-3-oxo-6-octenoyl-CoA. 3-Hydroxy-3-(4-methylpent-3-en-1-yl)glutaryl-CoA <=> 7-Methyl-3-oxo-6-octenoyl-CoA + Acetate (R08090, EC 4.1.3.4). Catalysed by hydroxymethylglutaryl-CoA lyase: KAN5_12130.
7-Methyl-3-oxo-6-octenoyl-CoA => 5-Methylhex-4-enoyl-CoA. 7-Methyl-3-oxo-6-octenoyl-CoA + CoA <=> 5-Methylhex-4-enoyl-CoA + Acetyl-CoA (R08091, EC 2.3.1.16). Catalysed by acetyl-CoA acyltransferase: fadI (KAN5_17390), fadA (KAN5_28010).
(2E)-5-Methylhexa-2,4-dienoyl-CoA => 3-Hydroxy-5-methylhex-4-enoyl-CoA. (2E)-5-Methylhexa-2,4-dienoyl-CoA + H2O <=> 3-Hydroxy-5-methylhex-4-enoyl-CoA (R08093, EC 4.2.1.17). Catalysed by 3-hydroxyacyl-CoA dehydrogenase / enoyl-CoA hydratase / 3-hydroxybutyryl-CoA epimerase: fadJ (KAN5_17380); 3-hydroxyacyl-CoA dehydrogenase / enoyl-CoA hydratase / 3-hydroxybutyryl-CoA epimerase / enoyl-CoA isomerase: fadB (KAN5_28000).
3-Hydroxy-5-methylhex-4-enoyl-CoA => 5-Methyl-3-oxo-4-hexenoyl-CoA. 3-Hydroxy-5-methylhex-4-enoyl-CoA + NAD+ <=> 5-Methyl-3-oxo-4-hexenoyl-CoA + NADH + H+ (R08094, EC 1.1.1.35). Catalysed by 3-hydroxyacyl-CoA dehydrogenase / enoyl-CoA hydratase / 3-hydroxybutyryl-CoA epimerase: fadJ; 3-hydroxyacyl-CoA dehydrogenase / enoyl-CoA hydratase / 3-hydroxybutyryl-CoA epimerase / enoyl-CoA isomerase: fadB.
5-Methyl-3-oxo-4-hexenoyl-CoA => 3-Methylcrotonyl-CoA. 5-Methyl-3-oxo-4-hexenoyl-CoA + CoA <=> 3-Methylcrotonyl-CoA + Acetyl-CoA (R08095, EC 2.3.1.16). Catalysed by acetyl-CoA acyltransferase: fadI, fadA.
cis-2-Methyl-5-isopropylhexa-2,5-dienoyl-CoA => 3-Hydroxy-2,6-dimethyl-5-methylene-heptanoyl-CoA. cis-2-Methyl-5-isopropylhexa-2,5-dienoyl-CoA + H2O <=> 3-Hydroxy-2,6-dimethyl-5-methylene-heptanoyl-CoA (R06411, EC 4.2.1.17). Catalysed by 3-hydroxyacyl-CoA dehydrogenase / enoyl-CoA hydratase / 3-hydroxybutyryl-CoA epimerase: fadJ; 3-hydroxyacyl-CoA dehydrogenase / enoyl-CoA hydratase / 3-hydroxybutyryl-CoA epimerase / enoyl-CoA isomerase: fadB.
trans-2-Methyl-5-isopropylhexa-2,5-dienoyl-CoA => 3-Hydroxy-2,6-dimethyl-5-methylene-heptanoyl-CoA. trans-2-Methyl-5-isopropylhexa-2,5-dienoyl-CoA + H2O <=> 3-Hydroxy-2,6-dimethyl-5-methylene-heptanoyl-CoA (R06412, EC 4.2.1.17). Catalysed by 3-hydroxyacyl-CoA dehydrogenase / enoyl-CoA hydratase / 3-hydroxybutyryl-CoA epimerase: fadJ; 3-hydroxyacyl-CoA dehydrogenase / enoyl-CoA hydratase / 3-hydroxybutyryl-CoA epimerase / enoyl-CoA isomerase: fadB.

This pathway is Pinene, camphor and geraniol degradation - Pseudoalteromonas sp. KAN5.
KEGG pathway pska00907
Class: Metabolism > Metabolism of terpenoids and polyketides
